One subsystem of blankName (saracardoso/Metabolic_Models), a genome-scale metabolic model of Homo sapiens: 75 reactions and 53 genes.

reaction | equation | compartment | EC | gene rule | PMID
MAR02472 | H+ + linolenoyl-CoA + NADPH + O2 => (6Z,9Z,12Z,15Z)-octadecatetraenoyl-CoA + 2 H2O + NADP+ | cytosol | 1.14.19.- | FADS2 or FADS1 or FADS3 | -
MAR02475 | (6Z,9Z,12Z,15Z)-octadecatetraenoyl-CoA + H+ + malonyl-CoA => 3-keto-eicosa-8,11,14,17-all-cis-tetraenoyl-CoA + CO2 + CoA | cytosol | 2.3.1.199 | ELOVL5 or ELOVL1 or ELOVL4 or ELOVL3 or ELOVL7 or ELOVL6 or ELOVL2 | 10970790, 10970790
MAR02478 | 3-keto-eicosa-8,11,14,17-all-cis-tetraenoyl-CoA + H+ + NADPH => 3(S)-hydroxy-all-cis-8,11,14,17-eicosatetraenoyl-CoA + NADP+ | cytosol | 1.1.1.330 | HSD17B12 | 10970790, 10970790
MAR02480 | 3(S)-hydroxy-all-cis-8,11,14,17-eicosatetraenoyl-CoA => eicosa-(2E,8Z,11Z,14Z,17Z)-pentaenoyl-CoA + H2O | cytosol | 4.2.1.134 | HACD3 or HIGD2A or HACD1 or HACD4 or HACD2 | 10970790, 10970790
MAR02482 | eicosa-(2E,8Z,11Z,14Z,17Z)-pentaenoyl-CoA + H+ + NADPH => (8Z,11Z,14Z,17Z)-eicosatetraenoyl-CoA + NADP+ | cytosol | 1.3.1.93 | TECR or TECRL | 10970790, 10970790
MAR02484 | (8Z,11Z,14Z,17Z)-eicosatetraenoyl-CoA + H+ + NADPH + O2 => (5Z,8Z,11Z,14Z,17Z)-eicosapentaenoyl-CoA + 2 H2O + NADP+ | cytosol | 1.14.19.- | FADS2 or FADS1 or FADS3 | -
MAR02486 | (5Z,8Z,11Z,14Z,17Z)-eicosapentaenoyl-CoA + H+ + malonyl-CoA => 3-oxo-docosa-7,10,13,16,19-all-cis-pentaenoyl-CoA + CO2 + CoA | cytosol | 2.3.1.199 | ELOVL5 or ELOVL1 or ELOVL4 or ELOVL3 or ELOVL7 or ELOVL6 or ELOVL2 | 10970790, 10970790
MAR02489 | 3-oxo-docosa-7,10,13,16,19-all-cis-pentaenoyl-CoA + H+ + NADPH => 3(S)-hydroxy-docosa-7,10,13,16,19-all-cis-pentaenoyl-CoA + NADP+ | cytosol | 1.1.1.330 | HSD17B12 | 10970790, 10970790
MAR02491 | 3(S)-hydroxy-docosa-7,10,13,16,19-all-cis-pentaenoyl-CoA => 2-trans-7,10,13,16,19-all-cis-docosahexaenoyl-CoA + H2O | cytosol | 4.2.1.134 | HACD3 or HIGD2A or HACD1 or HACD4 or HACD2 | 10970790, 10970790
MAR02493 | 2-trans-7,10,13,16,19-all-cis-docosahexaenoyl-CoA + H+ + NADPH => (7Z,10Z,13Z,16Z,19Z)-docosapentaenoyl-CoA + NADP+ | cytosol | 1.3.1.93 | TECR or TECRL | 10970790, 10970790
MAR02495 | (7Z,10Z,13Z,16Z,19Z)-docosapentaenoyl-CoA + H+ + NADPH + O2 => (4Z,7Z,10Z,13Z,16Z,19Z)-docosahexaenoyl-CoA + 2 H2O + NADP+ | cytosol | - | - | - Closed in the default model.
MAR02497 | (7Z,10Z,13Z,16Z,19Z)-docosapentaenoyl-CoA + H+ + malonyl-CoA => 3-oxo-tetracosa-9,12,15,18,21-all-cis-pentaenoyl-CoA + CO2 + CoA | cytosol | 2.3.1.199 | ELOVL5 or ELOVL1 or ELOVL4 or ELOVL3 or ELOVL7 or ELOVL6 or ELOVL2 | 10970790, 10970790
MAR02499 | 3-oxo-tetracosa-9,12,15,18,21-all-cis-pentaenoyl-CoA + H+ + NADPH => 3(S)-hydroxy-tetracosa-9,12,15,18,21-all-cis-pentaenoyl-CoA + NADP+ | cytosol | 1.1.1.330 | HSD17B12 | 10970790, 10970790
MAR02501 | 3(S)-hydroxy-tetracosa-9,12,15,18,21-all-cis-pentaenoyl-CoA => 2-trans-9,12,15,18,21-all-cis-tetracosahexaenoyl-CoA + H2O | cytosol | 4.2.1.134 | HACD3 or HIGD2A or HACD1 or HACD4 or HACD2 | 10970790, 10970790
MAR02503 | 2-trans-9,12,15,18,21-all-cis-tetracosahexaenoyl-CoA + H+ + NADPH => (9Z,12Z,15Z,18Z,21Z)-tetracosapentaenoyl-CoA + NADP+ | cytosol | 1.3.1.93 | TECR or TECRL | 10970790, 10970790
MAR02505 | (9Z,12Z,15Z,18Z,21Z)-tetracosapentaenoyl-CoA + H+ + NADH + O2 => (6Z,9Z,12Z,15Z,18Z,21Z)-tetracosahexaenoyl-CoA + 2 H2O + NAD+ | cytosol | 1.14.19.3 | FADS2 or FADS1 or FADS3 | -
MAR02515 | (8Z,11Z,14Z,17Z)-eicosatetraenoyl-CoA + H+ + malonyl-CoA => 3-oxo-docosa-10,13,16,19-all-cis-tetraenoyl-CoA + CO2 + CoA | cytosol | 2.3.1.199 | ELOVL5 or ELOVL1 or ELOVL4 or ELOVL3 or ELOVL7 or ELOVL6 or ELOVL2 | 10970790, 10970790
MAR02516 | 3-oxo-docosa-10,13,16,19-all-cis-tetraenoyl-CoA + H+ + NADPH => 3(S)-hydroxy-docosa-10,13,16,19-all-cis-tetraenoyl-CoA + NADP+ | cytosol | 1.1.1.330 | HSD17B12 | 10970790, 10970790
MAR02518 | 3(S)-hydroxy-docosa-10,13,16,19-all-cis-tetraenoyl-CoA => H2O + trans,cis,cis,cis,cis-2,10,13,16,19-docosapentaenoyl-CoA | cytosol | 4.2.1.134 | HACD3 or HIGD2A or HACD1 or HACD4 or HACD2 | 10970790, 10970790
MAR02520 | H+ + NADPH + trans,cis,cis,cis,cis-2,10,13,16,19-docosapentaenoyl-CoA => 10,13,16,19-docosatetraenoyl-CoA + NADP+ | cytosol | 1.3.1.93 | TECR or TECRL | 10970790, 10970790
MAR02522 | 10,13,16,19-docosatetraenoyl-CoA + H+ + malonyl-CoA => 3-oxo-tetracosa-12,15,18,21-all-cis-tetraenoyl-CoA + CO2 + CoA | cytosol | 2.3.1.199 | ELOVL5 or ELOVL1 or ELOVL4 or ELOVL3 or ELOVL7 or ELOVL6 or ELOVL2 | 10970790, 10970790
MAR02524 | 3-oxo-tetracosa-12,15,18,21-all-cis-tetraenoyl-CoA + H+ + NADPH => 3(S)-hydroxy-tetracosa-12,15,18,21-all-cis-tetraenoyl-CoA + NADP+ | cytosol | 1.1.1.330 | HSD17B12 | 10970790, 10970790
MAR02526 | 3(S)-hydroxy-tetracosa-12,15,18,21-all-cis-tetraenoyl-CoA => H2O + trans,cis,cis,cis,cis-2,12,15,18,21-tetracosapentaenoyl-CoA | cytosol | 4.2.1.134 | HACD3 or HIGD2A or HACD1 or HACD4 or HACD2 | 10970790, 10970790
MAR02528 | H+ + NADPH + trans,cis,cis,cis,cis-2,12,15,18,21-tetracosapentaenoyl-CoA => 12,15,18,21-tetracosatetraenoyl-CoA + NADP+ | cytosol | 1.3.1.93 | TECR or TECRL | 10970790, 10970790
MAR02510 | (6Z,9Z,12Z,15Z,18Z,21Z)-tetracosahexaenoyl-CoA + O2 => delta2-THA-CoA + H2O2 | peroxisome | 1.3.3.6 | ACOX3 or ACOX1 | 11734209, 11734209
MAR02511 | delta2-THA-CoA + H2O => 3-hydroxy-THA-CoA | peroxisome | 4.2.1.17 | HADHA and EHHADH and ECI1 and ECI2 | 11734209, 11734209
MAR02512 | 3-hydroxy-THA-CoA + NAD+ => 3-keto-THA-CoA + H+ + NADH | peroxisome | 1.1.1.35, 1.1.1.211 | ACAA1 and EHHADH and HSD17B4 | 11734209, 11734209
MAR02513 | 3-keto-THA-CoA + CoA => (4Z,7Z,10Z,13Z,16Z,19Z)-docosahexaenoyl-CoA + acetyl-CoA | peroxisome | 2.3.1.16 | ACAA1 and MYO5B | 11734209, 11734209
MAR02530 | H+ + linolenoyl-CoA + malonyl-CoA => 3-oxoeicosa-cis,cis,cis-11,14,17-trienoyl-CoA + CO2 + CoA | cytosol | 2.3.1.199 | ELOVL5 or ELOVL1 or ELOVL4 or ELOVL3 or ELOVL7 or ELOVL6 or ELOVL2 | 10970790, 10970790
MAR02533 | 3-oxoeicosa-cis,cis,cis-11,14,17-trienoyl-CoA + H+ + NADPH => (3S)-hydroxy-eicosa-cis,cis,cis-11,14,17-trienoyl-CoA + NADP+ | cytosol | 1.1.1.330 | HSD17B12 | 10970790, 10970790
MAR02535 | (3S)-hydroxy-eicosa-cis,cis,cis-11,14,17-trienoyl-CoA => H2O + trans,cis,cis,cis-2,11,14,17-eicosatetraenoyl-CoA | cytosol | 4.2.1.134 | HACD3 or HIGD2A or HACD1 or HACD4 or HACD2 | 10970790, 10970790
MAR02537 | H+ + NADPH + trans,cis,cis,cis-2,11,14,17-eicosatetraenoyl-CoA => (11Z,14Z,17Z)-eicosatrienoyl-CoA + NADP+ | cytosol | 1.3.1.93 | TECR or TECRL | 10970790, 10970790
MAR02540 | (11Z,14Z,17Z)-eicosatrienoyl-CoA + H+ + malonyl-CoA => 3-oxo-docosa-13,16,19-all-cis-trienoyl-CoA + CO2 + CoA | cytosol | 2.3.1.199 | ELOVL5 or ELOVL1 or ELOVL4 or ELOVL3 or ELOVL7 or ELOVL6 or ELOVL2 | 10970790, 10970790
MAR02541 | 3-oxo-docosa-13,16,19-all-cis-trienoyl-CoA + H+ + NADPH => 3(S)-hydroxy-docosa-13,16,19-all-cis-trienoyl-CoA + NADP+ | cytosol | 1.1.1.330 | HSD17B12 | 10970790, 10970790
MAR02542 | 3(S)-hydroxy-docosa-13,16,19-all-cis-trienoyl-CoA => H2O + trans,cis,cis,cis-2,13,16,19-docosatetraenoyl-CoA | cytosol | 4.2.1.134 | HACD3 or HIGD2A or HACD1 or HACD4 or HACD2 | 10970790, 10970790
MAR02543 | H+ + NADPH + trans,cis,cis,cis-2,13,16,19-docosatetraenoyl-CoA => 13,16,19-docosatrienoyl-CoA + NADP+ | cytosol | 1.3.1.93 | TECR or TECRL | 10970790, 10970790
MAR02544 | EPA + O2 => 5(S)-HpEPE | cytosol | 1.13.11.34 | ALOX5 | 10617998
MAR02545 | 5(S)-HEPE + H2O <=> 5(S)-HpEPE + 2 H+ | cytosol | - | - | 6330066
MAR02549 | 5(S)-HpEPE <=> H2O + leukotriene A5 | cytosol | - | - | 8847485
MAR02550 | H2O + leukotriene A5 => 5,12-dihydroxy-(6E)-LTB5 | cytosol | - | - | 8847485
MAR02551 | H2O + leukotriene A5 <=> leukotriene B5 | cytosol | 3.3.2.6 | LTA4H | 6330066, 6096400
MAR02553 | H+ + leukotriene B5 + NADPH + O2 => 20-hydroxy-LTB5 + H2O + NADP+ | cytosol | 1.14.13.30 | CYP4F11 or CYP4F22 or CYP4F2 or CYP4F8 or CYP4F3 | 8847485
MAR02552 | GSH + leukotriene A5 <=> leukotriene C5 | cytosol | 4.4.1.20 | LTC4S | 6096400, 6330066
MAR02556 | H2O + leukotriene C5 <=> glutamate + leukotriene D5 | cytosol | 2.3.2.2 | GGT5 or GGT1 or GGTLC2 or GGT7 or GGT2P or GGT6 or GGTLC3 | 6096400, 6330066
MAR02546 | 5(S)-HEPE + NADP+ <=> 5-oxo-EPE + H+ + NADPH | cytosol | 1.1.1.184 | DHRS4 or CBR1 or CBR3 | 8847485
MAR02548 | 5(S)-HEPE + NADP+ <=> 5-oxo-EPE + H+ + NADPH | peroxisome | 1.1.1.184 | DHRS4 or CBR1 or CBR3 | 8847485
MAR02555 | H+ + leukotriene B5 + NADPH + O2 => 20-hydroxy-LTB5 + H2O + NADP+ | endoplasmic reticulum | 1.14.13.30 | CYP4F11 or CYP4F22 or CYP4F2 or CYP4F8 or CYP4F3 | 8847485
MAR02557 | EPA + O2 => 15(R)-HpEPE | cytosol | 1.14.99.1 | PTGS2 or PTGS1 | 11034610
MAR02558 | 15(R)-HpEPE => 15(S)-HpEPE | cytosol | - | - | - Closed in the default model.
MAR02560 | 15(R)-HEPE + H2O <=> 15(R)-HpEPE + 2 H+ | cytosol | - | - | -
MAR02559 | 15(S)-HEPE + H2O => 15(S)-HpEPE + 2 H+ | cytosol | - | - | 11034610 Closed in the default model.
MAR02561 | 15(R)-HEPE + O2 => 5(S),6(S)-epoxy-15(R)-HEPE + H2O | cytosol | 1.13.11.34 | ALOX5 | -
MAR02562 | 5(S),6(S)-epoxy-15(R)-HEPE + H2O => 15-epi-lipoxin B5 | cytosol | 3.3.2.9, 3.3.2.10 | EPHX2 or EPHX1 | 11034610
MAR02563 | 5(S),6(S)-epoxy-15(R)-HEPE + H2O => 15-epi-lipoxin A5 | cytosol | 3.3.2.9, 3.3.2.10 | EPHX2 or EPHX1 | 11034610
MAR02565 | EPA + O2 => 5(S)-HpEPE | nucleus | 1.13.11.34 | ALOX5 | 10617998
MAR02566 | EPA + O2 => 15(R)-HpEPE | nucleus | 1.14.99.1 | PTGS2 or PTGS1 | 11034610
MAR02567 | 15(R)-HEPE + H2O <=> 15(R)-HpEPE + 2 H+ | nucleus | - | - | -
MAR02568 | 15(R)-HEPE + O2 => 5(S),6(S)-epoxy-15(R)-HEPE + H2O | nucleus | 1.13.11.34 | ALOX5 | 11034610
MAR02570 | EPA + O2 => 15(R)-HpEPE | endoplasmic reticulum | 1.14.99.1 | PTGS2 or PTGS1 | 11034610
MAR02571 | 15(R)-HEPE + H2O <=> 15(R)-HpEPE + 2 H+ | endoplasmic reticulum | - | - | -
MAR02572 | 15(R)-HEPE + O2 => 5(S),6(S)-epoxy-15(R)-HEPE + H2O | endoplasmic reticulum | 1.13.11.34 | ALOX5 | 11034610
MAR02573 | 5(S),6(S)-epoxy-15(R)-HEPE + H2O => 15-epi-lipoxin A5 | endoplasmic reticulum | 3.3.2.9, 3.3.2.10 | EPHX2 or EPHX1 | 11034610
MAR02574 | 5(S),6(S)-epoxy-15(R)-HEPE + H2O => 15-epi-lipoxin B5 | endoplasmic reticulum | 3.3.2.9, 3.3.2.10 | EPHX2 or EPHX1 | 11034610
MAR02576 | EPA + O2 => 15(R)-HpEPE | peroxisome | 1.14.99.1 | PTGS2 or PTGS1 | 11034610
MAR02577 | 15(R)-HEPE + H2O <=> 15(R)-HpEPE + 2 H+ | peroxisome | - | - | -
MAR02578 | 15(R)-HEPE + O2 => 5(S),6(S)-epoxy-15(R)-HEPE + H2O | peroxisome | 1.13.11.34 | ALOX5 | -
MAR02579 | 5(S),6(S)-epoxy-15(R)-HEPE + H2O => 15-epi-lipoxin A5 | peroxisome | 3.3.2.9, 3.3.2.10 | EPHX2 or EPHX1 | 11034610
MAR02580 | 5(S),6(S)-epoxy-15(R)-HEPE + H2O => 15-epi-lipoxin B5 | peroxisome | 3.3.2.9, 3.3.2.10 | EPHX2 or EPHX1 | 11034610
MAR02581 | EPA + H+ + NADPH + 2 O2 => H2O + NADP+ + PGH3 | cytosol | 1.14.99.1 | PTGS2 or PTGS1 or TBCB | - Closed in the default model.
MAR02583 | PGH3 => prostaglandin E3 | cytosol | 5.3.99.3 | PTGES3 or PTGES2 or PTGES | 12234478 Closed in the default model.
MAR02582 | EPA + H+ + NADPH + 2 O2 => H2O + NADP+ + PGH3 | nucleus | 1.14.99.1 | PTGS2 or PTGS1 or TBCB | - Closed in the default model.
MAR02584 | PGH3 => prostaglandin E3 | nucleus | 5.3.99.3 | PTGES3 or PTGES2 or PTGES | 12234478 Closed in the default model.
MAR02586 | (18R)-HEPE + O2 => 5,6-epoxy,(18R)-HEPE + H2O | cytosol | 1.13.11.34 | ALOX5 | -
MAR02587 | 5,12,18R-TriHEPE <=> 5,6-epoxy,(18R)-HEPE + H2O | cytosol | - | - | 11034610
MAR02588 | (18R)-hydroxy-(5Z,8Z,11Z,14Z,16E)-eicosapentaenoic acid + O2 <=> 5,6-epoxy,(18R)-HEPE + H2O | cytosol | 1.13.11.34 | ALOX5 | 11034610

Genes: FADS2, FADS1, FADS3, ELOVL5, ELOVL1, ELOVL4, ELOVL3, ELOVL7, ELOVL6, ELOVL2, HSD17B12, HACD3, HIGD2A, HACD1, HACD4, HACD2, TECR, TECRL, ACOX3, ACOX1, HADHA, EHHADH, ECI1, ECI2, ACAA1, HSD17B4, MYO5B, ALOX5, DHRS4, CBR1, CBR3, LTA4H, LTC4S, CYP4F11, CYP4F22, CYP4F2, CYP4F8, CYP4F3, GGT5, GGT1, GGTLC2, GGT7, GGT2P, GGT6, GGTLC3, PTGS2, PTGS1, EPHX2, EPHX1, TBCB, PTGES3, PTGES2, PTGES

Subsystem: Omega-3 fatty acid metabolism